EMBL GEMs Tannerella forsythia 92A2: genome-scale metabolic model of Tannerella forsythia 92A2
Built automatically with CarveMe from the RefSeq genome (Machado et al. 2018, PMID 30192979).

The model has 1381 reactions, 1052 metabolites and 446 genes. Metabolites by compartment: cytosol 725, periplasm 184, extracellular space 143.
The model file names no subsystems; reactions are grouped by the subsystem or pathway that their identifiers have in BiGG, VMH, KEGG or MetaCyc, so a group may be only a fragment of its pathway.

Subsystems (reactions, genes):
- Exchange and demand reactions: 141, 0
- Transport, Inner Membrane: 108, 18
- Cell Envelope Biosynthesis: 105, 27
- Nucleotide Salvage Pathway: 94, 37
- Glycerophospholipid metabolism: 91, 8
- Alternate Carbon Metabolism: 84, 61
- Cofactor and Prosthetic Group Biosynthesis: 81, 60
- Transport, Outer Membrane Porin: 71, 2
- Lipopolysaccharide Biosynthesis / Recycling: 47, 23
- Transport: 45, 19
- Transport, extracellular: 41, 10
- Murein Recycling: 31, 14
- Membrane Lipid Metabolism: 26, 15
- Inorganic Ion Transport and Metabolism: 25, 10
- Purine and Pyrimidine Biosynthesis: 21, 21
- Glycolysis / Gluconeogenesis: 18, 19
- Arginine and proline metabolism: 15, 10
- Methionine Metabolism: 14, 7
- Folate Metabolism: 14, 8
- Reactions with no subsystem: 14, 6
- Tyrosine, Tryptophan, and Phenylalanine Metabolism: 14, 12
- Pentose phosphate pathway: 13, 11
- Murein Biosynthesis: 12, 7
- Transport, Outer Membrane: 11, 1
- Cysteine Metabolism: 11, 8
- Threonine and Lysine Metabolism: 11, 9
- Pyruvate metabolism: 10, 10
- Aromatic Compound degradation: 9, 1
- Glycine and Serine Metabolism: 9, 7
- Membrane Metabolism: 9, 0
- Alanine and Aspartate Metabolism: 8, 9
- Valine, leucine, and isoleucine metabolism: 8, 7
- 4 hydroxyphenylacetate catabolism: 6, 1
- PHAs Metabolism: 6, 1
- Central Metabolism: 6, 8
- NAD Metabolism: 6, 5
- Lipids: 5, 3
- Glutamate metabolism: 5, 4
- Histidine metabolism: 5, 5
- Lysine biosynthesis: 4, 3
- Nucleotide Metabolism: 4, 4
- Nitrogen metabolism: 4, 3
- Oxidative Phosphorylation: 4, 6
- Fatty acid synthesis: 4, 2
- Citric Acid Cycle: 4, 4
- Xylan Metabolism: 4, 1
- Methylglyoxal Metabolism: 3, 2
- Amino Acid Metabolism: 3, 2
- Fatty Acid Metabolism: 3, 0
- Glycine, serine, alanine, and threonine metabolism: 3, 2
- Energy Metabolism: 3, 2
- Amino acids and related molecules: 3, 2
- Mannan Metabolism: 3, 1
- TCA cycle: 3, 2
- Anaplerotic Reactions: 3, 2
- Glycolysis: 2, 2
- Tyrosine metabolism: 2, 1
- Butanoate metabolism: 2, 1
- Fatty Acid Degradation: 2, 1
- Propanoate metabolism: 2, 3
- Alternate Carbon and Nitrogen source, Amines and Polyamines Metabolism: 2, 1
- Starch and sucrose metabolism: 2, 3
- Pyrimidine metabolism: 2, 2
- Folate biosynthesis: 2, 2
- Riboflavin metabolism: 2, 2
- Polyprenyl Metabolism: 2, 1
- Glucan Metabolism: 2, 2
- Nitrite metabolism: 2, 2
- Vitamins and Cofactor Biosynthesis: 2, 1
- Carbohydrates and related molecules: 2, 1
- Laminarine Metabolism: 2, 2
- Fructose and mannose metabolism: 2, 2
- Biomass and maintenance functions: 2, 3
- Gluconeogenesis: 2, 0
- Respiration: 2, 1
- Pentose and glucuronate interconversions: 2, 0
- Ubiquinone and other terpenoid-quinone biosynthesis: 1, 1
- Aminosugars metabolism: 1, 0
- Nucleotides: 1, 1
- Coenzymes and prosthetic groups: 1, 1
- IMP Biosynthesis: 1, 1
- Glycerolipid metabolism: 1, 1
- 1 2 Propanediol Catabolism: 1, 1
- Cellulose Metabolism: 1, 0
- Other Amino Acid Metabolism: 1, 1
- Pyrimidine catabolism: 1, 1
- Fatty acid activation: 1, 1
- Phosphate and sulfur: 1, 0
- Membrane bioenergetics: 1, 1
- Respiratory chain: 1, 2
- Galactose metabolism: 1, 0
- Glycine, serine and threonine metabolism: 1, 1
- One carbon pool by folate: 1, 2
- Glyoxylate Metabolism: 1, 0
- Calvin cycle/Pentose phosphate pathway: 1, 0
- Glutathione metabolism: 1, 1
- Fatty acid elongation: 1, 2
- Terpenoid backbone biosynthesis: 1, 1
- Nicotinate and nicotinamide metabolism: 1, 1
- Nitrate Reduction Pathway: 1, 0
- Photorespiration/Glyoxylate Degredation: 1, 1
- Vitamin B6 metabolism: 1, 0
- Raffinose Metabolism: 1, 1
- Alanine, aspartate and glutamate metabolism: 1, 0
- FUM transport: 1, 1
- SUC transport: 1, 0
- Sulfur metabolism: 1, 0
- Lipopolysaccharide biosynthesis: 1, 1
- Cofactor and Prosthetic Group Metabolism: 1, 3
- Aminosugar metabolism: 1, 1

Biomass reaction Biomass reaction: 0.000215957 10-Formyltetrahydrofolate + 0.497466 L-Alanine + 0.000215957 S-Adenosyl-L-methionine + 0.286451 L-Arginine + 0.233442 L-Asparagine + 0.233442 L-Aspartate + 52.4155 ATP + 0.00504062 Calcium + 0.00504062 Chloride + 0.000557809 Coenzyme A + 9.68419e-05 Co2+ + 0.129292 CTP + 0.000686609 Cu2+ + 0.0886878 L-Cysteine + 0.0253397 DATP + 0.0261638 DCTP + 0.0261638 DGTP + 0.0253397 DTTP + 0.000215957 Flavin adenine dinucleotide oxidized + 0.00650293 Fe2+ + 0.00756142 Fe3+ + 0.254849 L-Glutamine + 0.254849 L-Glutamate + 0.59329 Glycine + 0.208303 GTP + 47.0666 H2O + 0.0917461 L-Histidine + 0.281354 L-Isoleucine + 0.189029 Potassium + 0.436303 L-Leucine + 0.332324 L-Lysine + 0.148832 L-Methionine + 0.00840103 Magnesium + 0.000215957 5,10-Methylenetetrahydrofolate + 0.000669178 Mn2+ + 9.68419e-05 Menaquinol 8 + 0.00177318 Nicotinamide adenine dinucleotide + 0.000432883 Nicotinamide adenine dinucleotide phosphate + 0.179414 L-Phenylalanine + 0.214074 L-Proline + 0.000215957 Pyridoxal 5'-phosphate + 0.000215957 Riboflavin + 0.208977 L-Serine + 0.004201 Sulfate + 0.000215957 5,6,7,8-Tetrahydrofolate + 0.000215957 Thiamine diphosphate + 0.245675 L-Threonine + 0.0550478 L-Tryptophan + 0.133541 L-Tyrosine + 0.0968419 Undecaprenyl-diphospho-N-acetylmuramoyl-(N-acetylglucosamine)-L-ala-D-glu-meso-2,6-diaminopimeloyl-D-ala-D-ala + 0.139553 UTP + 0.409798 L-Valine + 0.000330231 Zinc => 52.2462 ADP + 52.2462 H+ + 52.242 Phosphate + 0.749462 Diphosphate